Pathway: Glycine, serine and threonine metabolism - Bacillus pumilus MTCC B6033
KEGG pathway bpum00260
Organism: Bacillus pumilus MTCC B6033 (Prokaryotes > Bacteria > Bacilli > Bacillus)
Projected from a reference pathway through KEGG orthologs, so not all of it need apply to this organism.
Only part of this genome's gene assignments is listed here.
Class: Metabolism > Amino acid metabolism

Threonine biosynthesis, aspartate => homoserine => threonine (module M00018, complete in this genome)
(1) L-Aspartate => 4-Phospho-L-aspartate. ATP + L-Aspartate <=> ADP + 4-Phospho-L-aspartate (R00480, EC 2.7.2.4). Catalysed by aspartate kinase: BW16_02145, BW16_08765, BW16_13545.
(2) 4-Phospho-L-aspartate => L-Aspartate 4-semialdehyde. L-Aspartate 4-semialdehyde + Orthophosphate + NADP+ <=> 4-Phospho-L-aspartate + NADPH + H+ (R02291, EC 1.2.1.11). Catalysed by aspartate-semialdehyde dehydrogenase: BW16_08760.
(3) L-Aspartate 4-semialdehyde <=> L-Homoserine. L-Homoserine + NAD+ <=> L-Aspartate 4-semialdehyde + NADH + H+ (R01773, EC 1.1.1.3). Catalysed by homoserine dehydrogenase: BW16_15610. Alternatively: L-Homoserine + NADP+ <=> L-Aspartate 4-semialdehyde + NADPH + H+ (R01775, EC 1.1.1.3). Catalysed by homoserine dehydrogenase: BW16_15610.
(4) L-Homoserine => O-Phospho-L-homoserine. ATP + L-Homoserine <=> ADP + O-Phospho-L-homoserine (R01771, EC 2.7.1.39). Catalysed by homoserine kinase: BW16_15600.
(5) O-Phospho-L-homoserine => L-Threonine. O-Phospho-L-homoserine + H2O <=> L-Threonine + Orthophosphate (R01466, EC 4.2.3.1). Catalysed by threonine synthase: BW16_09510, BW16_15605.

Betaine biosynthesis, choline => betaine (module M00555, complete in this genome)
(1) Choline => Betaine aldehyde. Choline + NAD+ <=> Betaine aldehyde + NADH + H+ (R08557, EC 1.1.1.1). Catalysed by choline dehydrogenase: BW16_14840. Alternatively: Choline + NADP+ <=> Betaine aldehyde + NADPH + H+ (R08558, EC 1.1.1.1). Catalysed by choline dehydrogenase: BW16_14840.
(2) Betaine aldehyde => Betaine. Betaine aldehyde + NAD+ + H2O <=> Betaine + NADH + 2 H+ (R02565, EC 1.2.1.8). Catalysed by betaine-aldehyde dehydrogenase: BW16_14845. Alternatively: Betaine aldehyde + NADP+ + H2O <=> Betaine + NADPH + 2 H+ (R02566, EC 1.2.1.8). Catalysed by betaine-aldehyde dehydrogenase: BW16_14845.

Serine biosynthesis, glycerate-3P => serine (module M00020, complete in this genome)
(1) 3-Phospho-D-glycerate <=> 3-Phosphonooxypyruvate. 3-Phospho-D-glycerate + NAD+ <=> 3-Phosphonooxypyruvate + NADH + H+ (R01513, EC 1.1.1.95). Catalysed by D-3-phosphoglycerate dehydrogenase / 2-oxoglutarate reductase: BW16_11105.
(2) 3-Phosphonooxypyruvate <=> O-Phospho-L-serine. O-Phospho-L-serine + 2-Oxoglutarate <=> 3-Phosphonooxypyruvate + L-Glutamate (R04173, EC 2.6.1.52). Catalysed by phosphoserine aminotransferase: BW16_05145.
(3) O-Phospho-L-serine => L-Serine. O-Phospho-L-serine + H2O <=> L-Serine + Orthophosphate (R00582, EC 3.1.3.3). Catalysed by phosphoserine phosphatase: BW16_13695.

Glycine cleavage system (module M00621, complete in this genome)
(1) Glycine + Lipoylprotein <=> [Protein]-S8-aminomethyldihydrolipoyllysine + CO2 (R03425, EC 1.4.4.2). Catalysed by glycine cleavage system P protein (glycine dehydrogenase) subunit 1: BW16_11855; glycine cleavage system P protein (glycine dehydrogenase) subunit 2: BW16_11850.
(2) [Protein]-S8-aminomethyldihydrolipoyllysine + Tetrahydrofolate <=> Dihydrolipoylprotein + 5,10-Methylenetetrahydrofolate + Ammonia (R04125, EC 2.1.2.10). Catalysed by glycine cleavage system T protein (aminomethyltransferase): BW16_11860.
(3) Dihydrolipoylprotein => Lipoylprotein. Dihydrolipoylprotein + NAD+ <=> Lipoylprotein + NADH + H+ (R03815, EC 1.8.1.4). Catalysed by dihydrolipoyl dehydrogenase: acoL (BW16_02665), BW16_06480, BW16_06685, BW16_07625, BW16_11640.
(4) From the substrate of step 2: Glycine + Tetrahydrofolate => Ammonia + 5,10-Methylenetetrahydrofolate. Glycine + Tetrahydrofolate + NAD+ <=> 5,10-Methylenetetrahydrofolate + Ammonia + CO2 + NADH + H+ (R01221, EC 1.4.1.27). Catalysed by glycine cleavage system P protein (glycine dehydrogenase) subunit 1: BW16_11855; glycine cleavage system P protein (glycine dehydrogenase) subunit 2: BW16_11850; dihydrolipoyl dehydrogenase: acoL, BW16_06480, BW16_06685, BW16_07625, BW16_11640; glycine cleavage system T protein (aminomethyltransferase): BW16_11860; glycine cleavage system H protein: BW16_15875.

Further reactions
* L-Aspartate 4-semialdehyde => L-2,4-Diaminobutanoate. L-Glutamate + L-Aspartate 4-semialdehyde <=> 2-Oxoglutarate + L-2,4-Diaminobutanoate (R06977, EC 2.6.1.76). Catalysed by diaminobutyrate-2-oxoglutarate transaminase: BW16_05840.
* Glycine <=> L-Serine. 5,10-Methylenetetrahydrofolate + Glycine + H2O <=> Tetrahydrofolate + L-Serine (R00945, EC 2.1.2.1). Catalysed by glycine hydroxymethyltransferase: BW16_17730.
* L-Serine => Pyruvate. L-Serine <=> Pyruvate + Ammonia (R00220, EC 4.3.1.17, 4.3.1.19). Catalysed by L-serine dehydratase: BW16_08285, BW16_08290; threonine dehydratase: BW16_10465.
* L-Cystathionine <=> L-Cysteine. L-Cystathionine + H2O <=> L-Cysteine + Ammonia + 2-Oxobutanoate (R01001, EC 4.4.1.1). Catalysed by cystathionine gamma-lyase / homocysteine desulfhydrase: BW16_12815.
* L-2,4-Diaminobutanoate => 1,3-Diaminopropane. L-2,4-Diaminobutanoate <=> 1,3-Diaminopropane + CO2 (R07650, EC 4.1.1.86). Catalysed by L-2,4-diaminobutyrate decarboxylase: BW16_03860, BW16_05845.
* Glycine <=> L-2-Amino-3-oxobutanoic acid. Acetyl-CoA + Glycine <=> CoA + L-2-Amino-3-oxobutanoic acid (R00371, EC 2.3.1.29). Catalysed by glycine C-acetyltransferase: BW16_08890.
* L-Threonine => 2-Oxobutanoate. L-Threonine <=> 2-Oxobutanoate + Ammonia (R00996, EC 4.3.1.19). Catalysed by threonine dehydratase: BW16_10465.
* L-Threonine => L-2-Amino-3-oxobutanoic acid. L-Threonine + NAD+ <=> L-2-Amino-3-oxobutanoic acid + NADH + H+ (R01465, EC 1.1.1.103). Catalysed by threonine 3-dehydrogenase: tdh (BW16_08885).
* L-Serine => L-Tryptophan. L-Serine + Indoleglycerol phosphate <=> L-Tryptophan + D-Glyceraldehyde 3-phosphate + H2O (R02722, EC 4.2.1.20). Catalysed by tryptophan synthase alpha chain: BW16_10880; tryptophan synthase beta chain: BW16_10885.
* D-Glycerate <=> Hydroxypyruvate. D-Glycerate + NAD+ <=> Hydroxypyruvate + NADH + H+ (R01388, EC 1.1.1.81). Catalysed by glyoxylate/hydroxypyruvate/2-ketogluconate reductase: BW16_16675.
* D-Glycerate <=> Hydroxypyruvate. D-Glycerate + NADP+ <=> Hydroxypyruvate + NADPH + H+ (R01392, EC 1.1.1.79, 1.1.1.81). Catalysed by glyoxylate/hydroxypyruvate/2-ketogluconate reductase: BW16_16675.
* D-Glycerate => 2-Phospho-D-glycerate. D-Glycerate + ATP <=> 2-Phospho-D-glycerate + ADP (R08572, EC 2.7.1.165). Catalysed by glycerate 2-kinase: BW16_19245.
* 2-Phospho-D-glycerate <=> 3-Phospho-D-glycerate (R01518, EC 5.4.2.11, 5.4.2.12). Catalysed by 2,3-bisphosphoglycerate-dependent phosphoglycerate mutase: BW16_04555; 2,3-bisphosphoglycerate-independent phosphoglycerate mutase: BW16_16410.

Modules complete in this genome
* Serine biosynthesis, glycerate-3P => serine (M00020)
* Threonine biosynthesis, aspartate => homoserine => threonine (M00018)
* Betaine biosynthesis, choline => betaine (M00555)
* Glycine cleavage system (M00621)
